Cardiolipin Biosynthesis CL(i-14:0/i-17:0/i-19:0/23:0) (SMP0458896)

Organism: Homo sapiens
Category: Metabolite Pathway / Metabolic

Summary
Cardiolipin (CL) is an important component of the inner mitochondrial membrane where it constitutes about 20% of the total lipid composition. It is essential for the optimal function of numerous enzymes that are involved in mitochondrial energy metabolism (Wikipedia). Cardiolipin biosynthesis occurs mainly in the mitochondria, but there also exists an alternative synthesis route for CDP-diacylglycerol that takes place in the endoplasmic reticulum. This second route may supplement this pathway. All membrane-localized enzymes are coloured dark green in the image. First, dihydroxyacetone phosphate (or glycerone phosphate) from glycolysis is used by the cytosolic enzyme glycerol-3-phosphate dehydrogenase [NAD(+)] to synthesize sn-glycerol 3-phosphate. Second, the mitochondrial outer membrane enzyme glycerol-3-phosphate acyltransferase esterifies an acyl-group to the sn-1 position of sn-glycerol 3-phosphate to form 1-acyl-sn-glycerol 3-phosphate (lysophosphatidic acid or LPA). Third, the enzyme 1-acyl-sn-glycerol-3-phosphate acyltransferase converts LPA into phosphatidic acid (PA or 1,2-diacyl-sn-glycerol 3-phosphate) by esterifying an acyl-group to the sn-2 position of the glycerol backbone. PA is then transferred to the inner mitochondrial membrane to continue cardiolipin synthesis. Fourth, magnesium-dependent phosphatidate cytidylyltransferase catalyzes the conversion of PA into CDP-diacylglycerol. Fifth, CDP-diacylglycerol--glycerol-3-phosphate 3-phosphatidyltransferase synthesizes phosphatidylglycerophosphate (PGP). Sixth, phosphatidylglycerophosphatase and protein-tyrosine phosphatase dephosphorylates PGP to form phosphatidylglycerol (PG). Last, cardiolipin synthase catalyzes the synthesis of cardiolipin by transferring a phosphatidyl group from a second CDP-diacylglycerol to PG. It requires a divalent metal cation cofactor.

Reactions among these elements
1. Dihydroxyacetone phosphate + NADH => Glycerol 3-phosphate + NAD; catalyst: Glycerol-3-phosphate dehydrogenase [NAD(+)], cytoplasmic (GPD1)
2. Isotetradecanoyl-CoA + Glycerol 3-phosphate => Coenzyme A + LysoPA(i-14:0/0:0); catalyst: Glycerol-3-phosphate acyltransferase (GPAM)
3. LysoPA(i-14:0/0:0) + Isoheptadecanoyl-CoA => PA(i-14:0/i-17:0) + Coenzyme A; catalyst: 1-Acyl-sn-glycerol-3-phosphate acyltransferase epsilon (AGPAT5)
4. Cytidine triphosphate + PA(i-14:0/i-17:0) => Pyrophosphate + CDP-DG(i-14:0/i-17:0); catalyst: Phosphatidate cytidylyltransferase 2 (CDS2)
5. CDP-DG(i-14:0/i-17:0) + Glycerol 3-phosphate => PGP(i-14:0/i-17:0) + Cytidine monophosphate; catalyst: CDP-diacylglycerol--glycerol-3-phosphate 3-phosphatidyltransferase, mitochondrial (PGS1)

Proteins
Glycerol-3-phosphate dehydrogenase [NAD(+)], cytoplasmic (GPD1, P21695); 1-Acyl-sn-glycerol-3-phosphate acyltransferase epsilon (AGPAT5, Q9NUQ2); Phosphatidate cytidylyltransferase 2 (CDS2, O95674); CDP-diacylglycerol--glycerol-3-phosphate 3-phosphatidyltransferase, mitochondrial (PGS1, Q32NB8); Phosphatidylglycerophosphatase and protein-tyrosine phosphatase 1 (PTPMT1, Q8WUK0); Cardiolipin synthase (CRLS1, Q9UJA2); Glycerol-3-phosphate acyltransferase

Genes in the diagram
GPAM

Metabolites
CDP-DG(i-14:0/i-17:0); Coenzyme A; Cytidine monophosphate; Cytidine triphosphate; Dihydroxyacetone phosphate; Glycerol 3-phosphate; Hydrogen Ion; Isoheptadecanoyl-CoA; Isotetradecanoyl-CoA; LysoPA(i-14:0/0:0); NAD; NADH; PA(i-14:0/i-17:0); PG(16:0/16:0); PGP(i-14:0/i-17:0); Phosphate; Pyrophosphate; Water

References
PMID 16678169, PMID 21173190, PMID 22409430, PMID 16460752, PMID 24549054, PMID 7772607, PMID 14702039, PMID 17974005